# Metabolic pathways - Oxyura jamaicensis (ruddy duck) (part 8 of 9)
KEGG pathway oja01100
Organism: Oxyura jamaicensis (ruddy duck) (Eukaryotes > Animals > Birds > Anseriformes)
Projected from a reference pathway through KEGG orthologs, so not all of it need apply to this organism.
Only part of this genome's gene assignments is listed here.

Further reactions
  1-Diphosinositol pentakisphosphate <=> 1D-myo-Inositol 1,5-bis(diphosphate) 2,3,4,6-tetrakisphosphate. ATP + 1-Diphosinositol pentakisphosphate <=> ADP + 1D-myo-Inositol 1,5-bis(diphosphate) 2,3,4,6-tetrakisphosphate (R10548, EC 2.7.4.21). Catalysed by inositol-hexakisphosphate 5-kinase: IP6K2 (118173143), IP6K1 (118173306), IP6K3 (118178513).
  Phytic acid <=> 5-PP-InsP5. ATP + Phytic acid <=> ADP + 5-PP-InsP5 (R09087, EC 2.7.4.21). Catalysed by inositol-hexakisphosphate 5-kinase: IP6K2, IP6K1, IP6K3.
  5-PP-InsP5 <=> 1D-myo-Inositol 1,5-bis(diphosphate) 2,3,4,6-tetrakisphosphate. ATP + 5-PP-InsP5 <=> ADP + 1D-myo-Inositol 1,5-bis(diphosphate) 2,3,4,6-tetrakisphosphate (R08964, EC 2.7.4.24). Catalysed by inositol-hexakisphosphate/diphosphoinositol-pentakisphosphate 1-kinase: PPIP5K2, PPIP5K1.
  Calcidiol <=> Secalciferol. Calcidiol + 2 Reduced adrenal ferredoxin + 2 H+ + Oxygen <=> Secalciferol + 2 Oxidized adrenal ferredoxin + H2O (R09516, EC 1.14.15.16). Catalysed by vitamin D3 24-hydroxylase: 118176718.
  Calcitriol <=> Calcitetrol. Calcitriol + 2 Reduced adrenal ferredoxin + 2 H+ + Oxygen <=> Calcitetrol + 2 Oxidized adrenal ferredoxin + H2O (R09515, EC 1.14.15.16). Catalysed by vitamin D3 24-hydroxylase: 118176718.
  1-Acylglycerol <=> 1-Acyl-sn-glycerol 3-phosphate. ATP + 1-Acylglycerol <=> ADP + 1-Acyl-sn-glycerol 3-phosphate (R02757, EC 2.7.1.94). Catalysed by acylglycerol kinase: AGK (118176179).
  1-Acylglycerol <=> 1,2-Diacyl-sn-glycerol. Acyl-CoA + 1-Acylglycerol <=> CoA + 1,2-Diacyl-sn-glycerol (R03755, EC 2.3.1.22). Catalysed by 2-acylglycerol O-acyltransferase 2: MOGAT2 (118176828); 2-acylglycerol O-acyltransferase 1: MOGAT1 (118171735).
  1-Acylglycerol <=> 1,2-Diacyl-sn-glycerol. 2,3-Dehydroacyl-CoA + 1-Acylglycerol <=> CoA + 1,2-Diacyl-sn-glycerol (R03756, EC 2.3.1.22). Catalysed by 2-acylglycerol O-acyltransferase 2: MOGAT2; 2-acylglycerol O-acyltransferase 1: MOGAT1.
  Lactosylceramide <=> Globotriaosylceramide. H2O + Globotriaosylceramide <=> D-Galactose + Lactosylceramide (R05961, EC 3.2.1.22). Catalysed by alpha-galactosidase: GLA.
  Galactosylgloboside <=> Monosialylgalactosylgloboside. CMP-N-acetylneuraminate + Galactosylgloboside <=> CMP + Monosialylgalactosylgloboside (R05967, EC 2.4.3.2). Catalysed by beta-galactoside alpha-2,3-sialyltransferase (sialyltransferase 4A): ST3GAL1; beta-galactoside alpha-2,3-sialyltransferase (sialyltransferase 4B): ST3GAL2.
  Monosialylgalactosylgloboside <=> V3(NeuAc)2-Gb5Cer. Monosialylgalactosylgloboside + CMP-N-acetylneuraminate <=> V3(NeuAc)2-Gb5Cer + CMP (R13175, EC 2.4.3.8). Catalysed by alpha-N-acetylneuraminate alpha-2,8-sialyltransferase (sialyltransferase 8A): ST8SIA1.
  Globoside <=> IV4-alpha-Gal-Gb4Cer. UDP-D-galactose + Globoside <=> UDP + IV4-alpha-Gal-Gb4Cer (R11376, EC 2.4.1.228). Catalysed by lactosylceramide 4-alpha-galactosyltransferase: A4GALT.
  NORint <=> NOR2 antigen. UDP-D-galactose + NORint <=> UDP + NOR2 antigen (R11377, EC 2.4.1.228). Catalysed by lactosylceramide 4-alpha-galactosyltransferase: A4GALT.
  GM1 <=> GD1a. CMP-N-acetylneuraminate + GM1 <=> CMP + GD1a (R05942, EC 2.4.3.2). Catalysed by beta-galactoside alpha-2,3-sialyltransferase (sialyltransferase 4A): ST3GAL1; beta-galactoside alpha-2,3-sialyltransferase (sialyltransferase 4B): ST3GAL2.
  GD1a <=> GT1a. CMP-N-acetylneuraminate + GD1a <=> CMP + GT1a (R05943, EC 2.4.3.-). Catalysed by alpha-N-acetyl-neuraminate alpha-2,8-sialyltransferase (sialyltransferase 8E): ST8SIA5.
  GM2 <=> GM1. GM1 + H2O <=> GM2 + D-Galactose (R06010, EC 3.2.1.23). Catalysed by beta-galactosidase: GLB1.
  GD1b <=> GT1b. CMP-N-acetylneuraminate + GD1b <=> CMP + GT1b (R05949, EC 2.4.3.2). Catalysed by beta-galactoside alpha-2,3-sialyltransferase (sialyltransferase 4A): ST3GAL1; beta-galactoside alpha-2,3-sialyltransferase (sialyltransferase 4B): ST3GAL2.
  GT1b <=> GQ1b. CMP-N-acetylneuraminate + GT1b <=> CMP + GQ1b (R05950, EC 2.4.99.-). Catalysed by alpha-N-acetyl-neuraminate alpha-2,8-sialyltransferase (sialyltransferase 8E): ST8SIA5.
  Choline phosphate <=> Choline. Choline phosphate + H2O <=> Choline + Orthophosphate (R06871, EC 3.1.3.75). Catalysed by phosphoethanolamine/phosphocholine phosphatase: PHOSPHO1 (118178971).
  Phosphatidylethanolamine <=> Phosphatidate. Phosphatidylethanolamine + H2O <=> Ethanolamine + Phosphatidate (R02051, EC 3.1.4.4). Catalysed by phospholipase D1/2: PLD1; phospholipase D3/4: PLD4.
  Phosphatidylethanolamine <=> Phosphatidylserine. Phosphatidylethanolamine + L-Serine <=> Phosphatidylserine + Ethanolamine (R07376, EC 2.7.8.29). Catalysed by phosphatidylserine synthase 2: PTDSS2 (118168473).
  CDP-diacylglycerol <=> Phosphatidylglycerophosphate. CDP-diacylglycerol + sn-Glycerol 3-phosphate <=> CMP + Phosphatidylglycerophosphate (R01801, EC 2.7.8.5). Catalysed by CDP-diacylglycerol---glycerol-3-phosphate 3-phosphatidyltransferase: PGS1 (118158036).
  CDP-diacylglycerol + Phosphatidylglycerol <=> Cardiolipin. Phosphatidylglycerol + CDP-diacylglycerol <=> Cardiolipin + CMP (R02030, EC 2.7.8.41). Catalysed by cardiolipin synthase (CMP-forming): CRLS1 (118163684).
  D-Glucose 6-phosphate <=> D-Glucose. D-Glucose 6-phosphate + H2O <=> D-Glucose + Orthophosphate (R00303, EC 3.1.3.9). Catalysed by glucose-6-phosphatase: G6PC2, G6PC1.
  D-Glucose 6-phosphate <=> 1D-myo-Inositol 3-phosphate (R07324, EC 5.5.1.4). Catalysed by myo-inositol-1-phosphate synthase: ISYNA1 (118155419).
  D-Ornithine <=> 5-Amino-2-oxopentanoic acid. D-Ornithine + H2O + Oxygen <=> 5-Amino-2-oxopentanoic acid + Ammonia + Hydrogen peroxide (R02457, EC 1.4.3.3). Catalysed by D-amino-acid oxidase: DAO.
  Lactosylceramide <=> Glucosylceramide. Lactosylceramide + H2O <=> Glucosylceramide + D-Galactose (R03355, EC 3.2.1.23). Catalysed by beta-galactosidase: GLB1.
  Asialo-GM1 <=> GM1b. CMP-N-acetylneuraminate + Asialo-GM1 <=> CMP + GM1b (R05957, EC 2.4.3.2). Catalysed by beta-galactoside alpha-2,3-sialyltransferase (sialyltransferase 4A): ST3GAL1; beta-galactoside alpha-2,3-sialyltransferase (sialyltransferase 4B): ST3GAL2.
  GM1b <=> GD1c. CMP-N-acetylneuraminate + GM1b <=> CMP + GD1c (R05958). Catalysed by alpha-N-acetyl-neuraminate alpha-2,8-sialyltransferase (sialyltransferase 8E): ST8SIA5.
  Lactosylceramide <=> Lactosylceramide sulfate. 3'-Phosphoadenylyl sulfate + Lactosylceramide <=> Adenosine 3',5'-bisphosphate + Lactosylceramide sulfate (R12960, EC 2.8.2.11). Catalysed by galactosylceramide sulfotransferase: GAL3ST1.
  Lactosylceramide <=> Lactosylceramide sulfate. Lactosylceramide sulfate + H2O <=> Lactosylceramide + Sulfate (R12961, EC 3.1.6.8). Catalysed by arylsulfatase A: ARSA.
  Glutathione <=> Cys-Gly. Glutathione + H2O <=> Cys-Gly + L-Glutamate (R00494, EC 3.4.19.13). Catalysed by gamma-glutamyltranspeptidase / glutathione hydrolase: GGT7 (118176985); gamma-glutamyltranspeptidase / glutathione hydrolase / leukotriene-C4 hydrolase: GGT1 (118174855), GGT5 (118175041).
  Cys-Gly <=> Glycine + L-Cysteine. Cys-Gly + H2O <=> L-Cysteine + Glycine (R00899, EC 3.4.11.2). Catalysed by aminopeptidase N: ANPEP (118157742).
  Glutathione <=> (5-L-Glutamyl)-L-amino acid. Glutathione + L-Amino acid <=> Cys-Gly + (5-L-Glutamyl)-L-amino acid (R01262, EC 2.3.2.2). Catalysed by gamma-glutamyltranspeptidase / glutathione hydrolase: GGT7; gamma-glutamyltranspeptidase / glutathione hydrolase / leukotriene-C4 hydrolase: GGT1, GGT5.
  (5-L-Glutamyl)-L-amino acid <=> 5-Oxoproline. (5-L-Glutamyl)-L-amino acid <=> 5-Oxoproline + L-Amino acid (R03749, EC 4.3.2.9). Catalysed by gamma-glutamylcyclotransferase: GGCT.
  Glutathione <=> R-S-Glutathione. RX + Glutathione <=> Halide + R-S-Glutathione (R03522, EC 2.5.1.18). Catalysed by prostaglandin-H2 D-isomerase / glutathione transferase: HPGDS (118166281); glutathione S-transferase kappa 1: GSTK1 (118159036); glutathione transferase: LANCL1 (118169658).
  R-S-Glutathione <=> R-S-Cysteinylglycine. R-S-Glutathione + H2O <=> R-S-Cysteinylglycine + L-Glutamate (R03916, EC 2.3.2.2). Catalysed by gamma-glutamyltranspeptidase / glutathione hydrolase: GGT7; gamma-glutamyltranspeptidase / glutathione hydrolase / leukotriene-C4 hydrolase: GGT1, GGT5.
  R-S-Cysteinylglycine <=> S-Substituted L-cysteine. R-S-Cysteinylglycine + H2O <=> S-Substituted L-cysteine + Glycine (R04951, EC 3.4.11.2). Catalysed by aminopeptidase N: ANPEP.
  Glutathione disulfide <=> Glutathione. 2 Glutathione + NADP+ <=> Glutathione disulfide + NADPH + H+ (R00115, EC 1.8.1.7). Catalysed by glutathione reductase (NADPH): GSR (118166076).
  Glutathione <=> 5-Oxoproline + Cys-Gly. Glutathione <=> Cys-Gly + 5-Oxoproline (R11861, EC 4.3.2.7). Catalysed by glutathione-specific gamma-glutamylcyclotransferase: CHAC2 (118165207), CHAC1 (118167590).
  Glutathione disulfide <=> Glutathione. Hydrogen peroxide + 2 Glutathione <=> Glutathione disulfide + 2 H2O (R00274, EC 1.11.1.9). Catalysed by glutathione peroxidase: GPX8 (118156539), GPX7 (118170950), GPX1 (118173411), GPX3 (118173875).
  Glutathione disulfide <=> Glutathione. Insulin + 2 Glutathione <=> Reduced insulin + Glutathione disulfide (R02824, EC 1.8.4.2). Catalysed by protein-disulfide reductase (glutathione): TXNDC12 (118170545).
  Glutathione disulfide <=> Glutathione. Protein dithiol + Glutathione disulfide <=> Protein disulfide + 2 Glutathione (R03915, EC 1.8.4.2). Catalysed by protein-disulfide reductase (glutathione): TXNDC12.
  Glutathione disulfide <=> Glutathione. 2 Glutathione + ROOH <=> Glutathione disulfide + H2O + ROH (R12578, EC 1.11.1.27). Catalysed by peroxiredoxin 6: PRDX6.
  Lc4Cer <=> 3'-isoLM1. CMP-N-acetylneuraminate + Lc4Cer <=> CMP + 3'-isoLM1 (R06153, EC 2.4.3.6). Catalysed by N-acetyllactosaminide alpha-2,3-sialyltransferase (sialyltransferase 6): ST3GAL3 (118171077); beta-galactoside alpha-2,3-sialyltransferase (sialyltransferase 4C): ST3GAL4 (118177945).
  Paragloboside <=> nLc5Cer. UDP-N-acetyl-D-glucosamine + Paragloboside <=> UDP + nLc5Cer (R05975, EC 2.4.1.149). Catalysed by N-acetyllactosaminide beta-1,3-N-acetylglucosaminyltransferase: B3GNT2 (118164143).
  nLc5Cer <=> nLc6Cer. UDP-D-galactose + nLc5Cer <=> UDP + nLc6Cer (R06033, EC 2.4.1.-). Catalysed by beta-1,4-galactosyltransferase 1: B4GALT1; beta-1,4-galactosyltransferase 3: B4GALT3, 118160254; beta-1,4-galactosyltransferase 4: B4GALT4.
  nLc6Cer <=> (Gal)3 (Glc)1 (GlcNAc)3 (Cer)1. UDP-N-acetyl-D-glucosamine + nLc6Cer <=> UDP + G00077 (R06189, EC 2.4.1.150). Catalysed by N-acetyllactosaminide beta-1,6-N-acetylglucosaminyltransferase: GCNT2 (118161875).
  IV2Fuc-nLc4Cer <=> III3,IV2Fuc-nLc4Cer. GDP-L-fucose + IV2Fuc-nLc4Cer <=> GDP + III3,IV2Fuc-nLc4Cer (R06095, EC 2.4.1.152). Catalysed by 4-galactosyl-N-acetylglucosaminide 3-alpha-L-fucosyltransferase: FUT9 (118163430).
  Paragloboside <=> III3Fuc-nLc4Cer. GDP-L-fucose + Paragloboside <=> GDP + III3Fuc-nLc4Cer (R06025, EC 2.4.1.152). Catalysed by 4-galactosyl-N-acetylglucosaminide 3-alpha-L-fucosyltransferase: FUT9.
  Paragloboside <=> IV4Gala-nLc4-Cer. UDP-D-galactose + Paragloboside <=> UDP + IV4Gala-nLc4-Cer (R11375, EC 2.4.1.228). Catalysed by lactosylceramide 4-alpha-galactosyltransferase: A4GALT.
  Dolichyl diphosphate <=> Dolichyl phosphate. Dolichyl diphosphate + H2O <=> Dolichyl phosphate + Orthophosphate (R01004, EC 3.6.1.43). Catalysed by dolichyldiphosphatase: DOLPP1 (118175287).
  Pyridoxal <=> Pyridoxal phosphate. Pyridoxal phosphate + H2O <=> Pyridoxal + Orthophosphate (R00173, EC 3.1.3.74). Catalysed by pyridoxal phosphatase: PDXP; pyridoxal phosphate phosphatase PHOSPHO2: PHOSPHO2.
  P1,P3-Bis(5'-adenosyl) triphosphate <=> ADP. P1,P3-Bis(5'-adenosyl) triphosphate + H2O <=> ADP + AMP (R00187, EC 3.6.1.29). Catalysed by ectonucleotide pyrophosphatase/phosphodiesterase family member 4: ENPP4 (118164428).
  L-Asparagine <=> L-Aspartate. L-Asparagine + H2O <=> L-Aspartate + Ammonia (R00485, EC 3.5.1.1). Catalysed by L-asparaginase / beta-aspartyl-peptidase: ASRGL1 (118164878).
  L-Asparagine <=> L-Aspartate. ATP + L-Aspartate + L-Glutamine + H2O <=> AMP + Diphosphate + L-Asparagine + L-Glutamate (R00578, EC 6.3.5.4). Catalysed by asparagine synthase (glutamine-hydrolysing): ASNS (118162226).
  ITP <=> IDP. ITP + H2O <=> IDP + Orthophosphate (R00719, EC 3.6.1.5). Catalysed by apyrase: ENTPD3, ENTPD1, 118175611, 118175612.
  IDP <=> IMP. IDP + H2O <=> IMP + Orthophosphate (R00961, EC 3.6.1.5, 3.6.1.6). Catalysed by apyrase: ENTPD3, ENTPD1, 118175611, 118175612; ectonucleoside triphosphate diphosphohydrolase 5/6: ENTPD6, ENTPD5; soluble calcium-activated nucleotidase 1: CANT1; ectonucleoside triphosphate diphosphohydrolase 4: ENTPD4.
  ITP <=> IMP. ITP + H2O <=> IMP + Diphosphate (R00720, EC 3.6.1.66). Catalysed by XTP/dITP diphosphohydrolase: ITPA.
  Ethanol <=> Acetaldehyde. Ethanol + NADP+ <=> Acetaldehyde + NADPH + H+ (R00746, EC 1.1.1.2). Catalysed by alcohol dehydrogenase (NADP+): AKR1A1.
  Ethanol <=> Acetaldehyde. Ethanol + NAD+ <=> Acetaldehyde + NADH + H+ (R00754, EC 1.1.1.1). Catalysed by S-(hydroxymethyl)glutathione dehydrogenase / alcohol dehydrogenase: 118166612.
  D-Sorbitol <=> D-Fructose. D-Sorbitol + NAD+ <=> D-Fructose + NADH + H+ (R00875, EC 1.1.1.14). Catalysed by L-iditol 2-dehydrogenase: SORD.
  P1,P4-Bis(5'-uridyl) tetraphosphate <=> UTP. P1,P4-Bis(5'-uridyl) tetraphosphate + H2O <=> UTP + UMP (R00969, EC 3.6.1.17). Catalysed by bis(5'-nucleosidyl)-tetraphosphatase: NUDT2.
  Dolichyl phosphate D-mannose <=> GDP-mannose + Dolichyl phosphate. GDP-mannose + Dolichyl phosphate <=> GDP + Dolichyl phosphate D-mannose (R01009, EC 2.4.1.83). Catalysed by dolichol phosphate-mannose biosynthesis regulatory protein: DPM2.
  D-Ribose <=> D-Ribose 5-phosphate. ATP + D-Ribose <=> ADP + D-Ribose 5-phosphate (R01051, EC 2.7.1.15). Catalysed by ribokinase: RBKS (118164323).
  ADP-ribose <=> D-Ribose 5-phosphate. ADP-ribose + H2O <=> AMP + D-Ribose 5-phosphate (R01054, EC 3.6.1.13, 3.6.1.53). Catalysed by manganese-dependent ADP-ribose/CDP-alcohol diphosphatase: ADPRM (118175983); ADP-ribose diphosphatase / 8-oxo-dGDP phosphatase / ADP-D-ribose pyrophosphorylase: NUDT5 (118166380); ADP-ribose diphosphatase: NUDT9 (118157226).
  P1,P4-Bis(5'-guanosyl) tetraphosphate <=> GTP. P1,P4-Bis(5'-guanosyl) tetraphosphate + H2O <=> GTP + GMP (R01232, EC 3.6.1.17). Catalysed by bis(5'-nucleosidyl)-tetraphosphatase: NUDT2.
  2-Oxosuccinamate <=> Oxaloacetate. 2-Oxosuccinamate + H2O <=> Oxaloacetate + Ammonia (R00348, EC 3.5.1.3). Catalysed by omega-amidase: NIT2.
  Acyl-[acyl-carrier protein] <=> trans-2,3-Dehydroacyl-[acyl-carrier protein]. Acyl-[acyl-carrier protein] + NADP+ <=> trans-2,3-Dehydroacyl-[acyl-carrier protein] + NADPH + H+ (R01404, EC 1.3.1.-). Catalysed by fatty acid synthase, animal type: FASN; mitochondrial enoyl-[acyl-carrier protein] reductase / trans-2-enoyl-CoA reductase: MECR.
  D-Xylose <=> Xylitol. Xylitol + NADP+ <=> D-Xylose + NADPH + H+ (R01431, EC 1.1.1.21). Catalysed by aldehyde reductase: 118178202.
  Deoxycytidine <=> dCMP. dCMP + H2O <=> Deoxycytidine + Orthophosphate (R01664, EC 3.1.3.5, 3.1.3.89). Catalysed by 5'-nucleotidase: 118168553; 5'-deoxynucleotidase: HDDC2; 5'-nucleotidase: NT5E.
  Deoxycytidine <=> dCMP. ATP + Deoxycytidine <=> ADP + dCMP (R01666, EC 2.7.1.74). Catalysed by deoxycitidine/deoxyadenosine/deoxyguanosine kinase: DCK, 118173689.
  Pyridoxal <=> 4-Pyridoxate. Pyridoxal + Oxygen + H2O <=> 4-Pyridoxate + Hydrogen peroxide (R01709, EC 1.2.3.1). Catalysed by aldehyde oxidase: AOX1.
  (R)-S-Lactoylglutathione <=> (R)-Lactate. (R)-S-Lactoylglutathione + H2O <=> Glutathione + (R)-Lactate (R01736, EC 3.1.2.6). Catalysed by hydroxyacylglutathione hydrolase: HAGH (118174593).
  D-Sorbitol <=> alpha-D-Glucose. D-Sorbitol + NADP+ <=> alpha-D-Glucose + NADPH + H+ (R01787, EC 1.1.1.21). Catalysed by aldehyde reductase: 118178202.
  Sedoheptulose <=> Sedoheptulose 7-phosphate. ATP + Sedoheptulose <=> ADP + Sedoheptulose 7-phosphate (R01844, EC 2.7.1.14). Catalysed by sedoheptulokinase: SHPK (118176190).
  Imidazole-4-acetaldehyde <=> Imidazole-4-acetate. Imidazole-4-acetaldehyde + NAD+ + H2O <=> Imidazole-4-acetate + NADH + H+ (R04065, EC 1.2.1.3). Catalysed by aldehyde dehydrogenase (NAD+): ALDH2; aldehyde dehydrogenase family 9 member A1: ALDH9A1; aldehyde dehydrogenase family 7 member A1: ALDH7A1.
  Methylimidazole acetaldehyde <=> Methylimidazoleacetic acid. Methylimidazole acetaldehyde + NAD+ + H2O <=> Methylimidazoleacetic acid + NADH + H+ (R04996, EC 1.2.1.5). Catalysed by aldehyde dehydrogenase (NAD(P)+): 118157327.
  5alpha-Pregnane-3,20-dione <=> Progesterone. 5alpha-Pregnane-3,20-dione + NADP+ <=> Progesterone + NADPH + H+ (R02208, EC 1.3.1.22). Catalysed by 3-oxo-5-alpha-steroid 4-dehydrogenase 2: SRD5A2; 3-oxo-5-alpha-steroid 4-dehydrogenase 3 / polyprenol reductase: SRD5A3.
  Prostaglandin H2 <=> Prostaglandin G2. Prostaglandin H2 + Acceptor + H2O <=> Prostaglandin G2 + Reduced acceptor (R00073, EC 1.14.99.1). Catalysed by prostaglandin-endoperoxide synthase 2: PTGS2 (118170686).
  Prostaglandin G2 <=> Arachidonate. Arachidonate + 2 Oxygen <=> Prostaglandin G2 (R01590, EC 1.14.99.1). Catalysed by prostaglandin-endoperoxide synthase 2: PTGS2.
  Arachidonate <=> Phosphatidylcholine. Phosphatidylcholine + H2O <=> 1-Acyl-sn-glycero-3-phosphocholine + Arachidonate (R01317, EC 3.1.1.4). Catalysed by phospholipase B1, membrane-associated: PLB1; cytosolic phospholipase A2: 118168529; calcium-independent phospholipase A2: PLA2G6.
  Arachidonate <=> 14,15-EET. Arachidonate + Oxygen + NADPH + H+ <=> 14,15-EET + NADP+ + H2O (R07048, EC 1.14.14.1). Catalysed by cytochrome P450 family 2 subfamily C: 118176034.
  14,15-EET <=> 14,15-DHET. 14,15-EET + H2O <=> 14,15-DHET (R07108, EC 3.3.2.10). Catalysed by soluble epoxide hydrolase / lipid-phosphate phosphatase: EPHX2.
  Arachidonate <=> 11,12-EET. Arachidonate + Oxygen + NADPH + H+ <=> 11,12-EET + NADP+ + H2O (R07050, EC 1.14.14.1). Catalysed by cytochrome P450 family 2 subfamily C: 118176034.
  11,12-EET <=> 11,12-DHET. 11,12-EET + H2O <=> 11,12-DHET (R07109, EC 3.3.2.10). Catalysed by soluble epoxide hydrolase / lipid-phosphate phosphatase: EPHX2.
  Arachidonate <=> 8,9-EET. Arachidonate + Oxygen + NADPH + H+ <=> 8,9-EET + NADP+ + H2O (R07051, EC 1.14.14.1). Catalysed by cytochrome P450 family 2 subfamily C: 118176034.
  8,9-EET <=> 8,9-DHET. 8,9-EET + H2O <=> 8,9-DHET (R07110, EC 3.3.2.10). Catalysed by soluble epoxide hydrolase / lipid-phosphate phosphatase: EPHX2.
  Arachidonate <=> 5,6-EET. Arachidonate + Oxygen + NADPH + H+ <=> 5,6-EET + NADP+ + H2O (R07052, EC 1.14.14.1). Catalysed by cytochrome P450 family 2 subfamily C: 118176034.
  5,6-EET <=> 5,6-DHET. 5,6-EET + H2O <=> 5,6-DHET (R07111, EC 3.3.2.10). Catalysed by soluble epoxide hydrolase / lipid-phosphate phosphatase: EPHX2.
  Prostaglandin D2 <=> Prostaglandin H2. Prostaglandin H2 <=> Prostaglandin D2 (R02266, EC 5.3.99.2). Catalysed by prostaglandin-H2 D-isomerase: 118158010; prostaglandin-H2 D-isomerase / glutathione transferase: HPGDS.
  Thromboxane A2 <=> Prostaglandin H2. Prostaglandin H2 <=> Thromboxane A2 (R02268, EC 5.3.99.5). Catalysed by thromboxane-A synthase: TBXAS1 (118176325).
  Nicotinamide-beta-riboside <=> Nicotinamide D-ribonucleotide. Nicotinamide D-ribonucleotide + H2O <=> Nicotinamide-beta-riboside + Orthophosphate (R02323, EC 3.1.3.5). Catalysed by 5'-nucleotidase: 118168553; 5'-nucleotidase: NT5E.
  Nicotinamide D-ribonucleotide <=> NAD+. NAD+ + H2O <=> AMP + Nicotinamide D-ribonucleotide (R00103, EC 3.6.1.22, 3.6.1.9). Catalysed by ectonucleotide pyrophosphatase/phosphodiesterase family member 1/3: ENPP1, ENPP3; NAD+ diphosphatase: NUDT12, NUDT13.
  Nicotinamide D-ribonucleotide <=> NAD+. ATP + Nicotinamide D-ribonucleotide <=> Diphosphate + NAD+ (R00137, EC 2.7.7.1, 2.7.7.18). Catalysed by nicotinamide mononucleotide adenylyltransferase: NMNAT2, NMNAT3, NMNAT1.
  Nicotinamide D-ribonucleotide <=> Nicotinamide. Nicotinamide D-ribonucleotide + Diphosphate <=> Nicotinamide + 5-Phospho-alpha-D-ribose 1-diphosphate (R01271, EC 2.4.2.12). Catalysed by nicotinamide phosphoribosyltransferase: NAMPT (118170458).
  Nicotinamide-beta-riboside <=> Nicotinamide D-ribonucleotide. ATP + Nicotinamide-beta-riboside <=> ADP + Nicotinamide D-ribonucleotide (R02324, EC 2.7.1.22). Catalysed by nicotinamide/nicotinate riboside kinase: NMRK1, 118171861, NMRK2.
  Bilirubin <=> Bilirubin beta-diglucuronide. 2 UDP-glucuronate + Bilirubin <=> 2 UDP + Bilirubin beta-diglucuronide (R02389, EC 2.4.1.17). Catalysed by glucuronosyltransferase: 118169554.
  Bilirubin <=> Biliverdin. Bilirubin + NAD+ <=> Biliverdin + NADH + H+ (R02391, EC 1.3.1.24). Catalysed by biliverdin reductase: BLVRA (118162320).
  Bilirubin <=> Biliverdin. Bilirubin + NADP+ <=> Biliverdin + NADPH + H+ (R02393, EC 1.3.1.24). Catalysed by biliverdin reductase: BLVRA.
  Deoxycytidine <=> Deoxyuridine. Deoxycytidine + H2O <=> Deoxyuridine + Ammonia (R02485, EC 3.5.4.5). Catalysed by cytidine deaminase: CDA.
  Deoxyuridine <=> dUMP. ATP + Deoxyuridine <=> ADP + dUMP (R02099, EC 2.7.1.21). Catalysed by thymidine kinase: TK1.
  Deoxyuridine <=> dUMP. dUMP + H2O <=> Deoxyuridine + Orthophosphate (R02102, EC 3.1.3.5, 3.1.3.89). Catalysed by 5'-nucleotidase: 118168553; 5'-deoxynucleotidase: HDDC2; 5'-nucleotidase: NT5E.
  Deoxyuridine <=> Uracil. Deoxyuridine + Orthophosphate <=> Uracil + 2-Deoxy-D-ribose 1-phosphate (R02484, EC 2.4.2.3). Catalysed by uridine phosphorylase: UPP1, UPP2.
  (R)-Lactaldehyde <=> Methylglyoxal. (R)-Lactaldehyde + NAD+ <=> Methylglyoxal + NADH + H+ (R02527, EC 1.1.1.79). Catalysed by glyoxylate/hydroxypyruvate reductase: GRHPR.
  (R)-S-Lactoylglutathione <=> Methylglyoxal. (R)-S-Lactoylglutathione <=> Glutathione + Methylglyoxal (R02530, EC 4.4.1.5). Catalysed by lactoylglutathione lyase: GLO1 (118164455).
  Prostaglandin F2alpha <=> Prostaglandin E2. Prostaglandin F2alpha + NADP+ <=> Prostaglandin E2 + NADPH + H+ (R02581, EC 1.1.1.184, 1.1.1.189). Catalysed by carbonyl reductase 1: 118160765.
  Prostaglandin E2 <=> Prostaglandin H2. Prostaglandin H2 <=> Prostaglandin E2 (R02265, EC 5.3.99.3). Catalysed by microsomal prostaglandin-E synthase 2: PTGES2 (118175308).
  N-Trimethyl-2-aminoethylphosphonate <=> CMP-N-trimethyl-2-aminoethylphosphonate. CTP + N-Trimethyl-2-aminoethylphosphonate <=> Diphosphate + CMP-N-trimethyl-2-aminoethylphosphonate (R02590, EC 2.7.7.15). Catalysed by choline-phosphate cytidylyltransferase: 118157704.
  CMP-N-trimethyl-2-aminoethylphosphonate <=> Diacylglyceryl-N-trimethyl-2-aminoethylphosphonate. CMP-N-trimethyl-2-aminoethylphosphonate + 1,2-Diacyl-sn-glycerol <=> CMP + Diacylglyceryl-N-trimethyl-2-aminoethylphosphonate (R04922, EC 2.7.8.2). Catalysed by choline/ethanolamine phosphotransferase: CEPT1.
  beta-D-Fructose 2,6-bisphosphate <=> beta-D-Fructose 6-phosphate. beta-D-Fructose 2,6-bisphosphate + H2O <=> beta-D-Fructose 6-phosphate + Orthophosphate (R02731, EC 3.1.3.46). Catalysed by 6-phosphofructo-2-kinase / fructose-2,6-biphosphatase 3: PFKFB3 (118171184); fructose-2,6-bisphosphatase: TIGAR (118157943).
  2-Deoxy-D-ribose 1-phosphate <=> 2-Deoxy-D-ribose 5-phosphate (R02749, EC 5.4.2.7). Catalysed by phosphoglucomutase / phosphopentomutase: PGM2.
  2-Deoxy-D-ribose 5-phosphate <=> Deoxyribose. 2-Deoxy-D-ribose 5-phosphate + ADP <=> Deoxyribose + ATP (R02750, EC 2.7.1.15). Catalysed by ribokinase: RBKS.
  (3R)-3-Hydroxyacyl-[acyl-carrier protein] <=> trans-2,3-Dehydroacyl-[acyl-carrier protein]. (3R)-3-Hydroxyacyl-[acyl-carrier protein] <=> trans-2,3-Dehydroacyl-[acyl-carrier protein] + H2O (R10208, EC 4.2.1.-). Catalysed by 3-hydroxyacyl-thioester dehydratase, animal type: HTD2.
  P1,P4-Bis(5'-xanthosyl) tetraphosphate <=> XTP. P1,P4-Bis(5'-xanthosyl) tetraphosphate + H2O <=> XTP + Xanthosine 5'-phosphate (R02805, EC 3.6.1.17). Catalysed by bis(5'-nucleosidyl)-tetraphosphatase: NUDT2.
  XTP <=> Xanthosine 5'-phosphate. XTP + H2O <=> Xanthosine 5'-phosphate + Diphosphate (R02720, EC 3.6.1.66). Catalysed by XTP/dITP diphosphohydrolase: ITPA.
  Pantetheine <=> Pantetheine 4'-phosphate. ATP + Pantetheine <=> ADP + Pantetheine 4'-phosphate (R02971, EC 2.7.1.33). Catalysed by type II pantothenate kinase: PANK2, PANK1, PANK3.
  Leukotriene B4 <=> Leukotriene A4. Leukotriene A4 + H2O <=> Leukotriene B4 (R03057, EC 3.3.2.6). Catalysed by leukotriene-A4 hydrolase: LTA4H (118176265).
  Leukotriene A4 <=> 5(S)-HPETE. 5(S)-HPETE <=> Leukotriene A4 + H2O (R03058, EC 1.13.11.34). Catalysed by arachidonate 5-lipoxygenase: ALOX5 (118169283).
  5(S)-HPETE <=> Arachidonate. Arachidonate + Oxygen <=> 5(S)-HPETE (R01595, EC 1.13.11.34). Catalysed by arachidonate 5-lipoxygenase: ALOX5.
  3-Mercaptolactate <=> Mercaptopyruvate. 3-Mercaptolactate + NAD+ <=> Mercaptopyruvate + NADH + H+ (R03104, EC 1.1.1.27). Catalysed by L-lactate dehydrogenase: LDHB, 118167411.
  N-Formyl-L-aspartate <=> L-Aspartate. N-Formyl-L-aspartate + H2O <=> Formate + L-Aspartate (R00526, EC 3.5.1.15). Catalysed by aspartoacylase: ASPA.
  4-Trimethylammoniobutanal <=> 4-Trimethylammoniobutanoate. 4-Trimethylammoniobutanal + NAD+ + H2O <=> 4-Trimethylammoniobutanoate + NADH + H+ (R03283, EC 1.2.1.3, 1.2.1.47). Catalysed by aldehyde dehydrogenase (NAD+): ALDH2; aldehyde dehydrogenase family 9 member A1: ALDH9A1; aldehyde dehydrogenase family 7 member A1: ALDH7A1.
  Pseudouridine <=> Pseudouridine 5'-phosphate. ATP + Pseudouridine <=> ADP + Pseudouridine 5'-phosphate (R03315, EC 2.7.1.83). Catalysed by pseudouridylate synthase / pseudouridine kinase: 118178728.
  D-myo-Inositol 1,3-bisphosphate <=> Inositol 1-phosphate. D-myo-Inositol 1,3-bisphosphate + H2O <=> Inositol 1-phosphate + Orthophosphate (R03330, EC 3.1.3.64). Catalysed by myotubularin: MTM1.
  Protein lysine <=> Procollagen 5-hydroxy-L-lysine. Protein lysine + 2-Oxoglutarate + Oxygen <=> Procollagen 5-hydroxy-L-lysine + Succinate + CO2 (R03376, EC 1.14.11.4). Catalysed by procollagen-lysine,2-oxoglutarate 5-dioxygenase 2: PLOD2 (118171461).
  Procollagen 5-hydroxy-L-lysine <=> 5-(D-Galactosyloxy)-L-lysine-procollagen. UDP-alpha-D-galactose + Procollagen 5-hydroxy-L-lysine <=> UDP + 5-(D-Galactosyloxy)-L-lysine-procollagen (R03380, EC 2.4.1.50). Catalysed by collagen beta-1,O-galactosyltransferase: COLGALT2 (118170482).
  1-(1-Alkenyl)-sn-glycero-3-phosphoethanolamine <=> sn-Glycero-3-phosphoethanolamine. 1-(1-Alkenyl)-sn-glycero-3-phosphoethanolamine + H2O <=> Aldehyde + sn-Glycero-3-phosphoethanolamine (R03415, EC 3.3.2.2). Catalysed by alkenylglycerophosphocholine hydrolase: TMEM86A (118168459).
  N6,N6,N6-Trimethyl-L-lysine <=> (3S)-3-Hydroxy-N6,N6,N6-trimethyl-L-lysine. N6,N6,N6-Trimethyl-L-lysine + 2-Oxoglutarate + Oxygen <=> (3S)-3-Hydroxy-N6,N6,N6-trimethyl-L-lysine + Succinate + CO2 (R03451, EC 1.14.11.8). Catalysed by trimethyllysine dioxygenase: TMLHE (118166178).
  1D-myo-Inositol 3,4,5,6-tetrakisphosphate <=> 1D-myo-Inositol 1,3,4,5,6-pentakisphosphate. ATP + 1D-myo-Inositol 3,4,5,6-tetrakisphosphate <=> ADP + 1D-myo-Inositol 1,3,4,5,6-pentakisphosphate (R03479, EC 2.7.1.134). Catalysed by inositol-1,3,4-trisphosphate 5/6-kinase / inositol-tetrakisphosphate 1-kinase: ITPK1.
  Phylloquinone <=> Vitamin K1 epoxide. Phylloquinone + Oxidized dithiothreitol + H2O <=> Vitamin K1 epoxide + Dithiothreitol (R03511, EC 1.17.4.4). Catalysed by vitamin-K-epoxide reductase (warfarin-sensitive): VKORC1L1 (118176356).
  2-Hydroxyglutarate <=> 2-Oxoglutarate. 2-Hydroxyglutarate + FAD <=> 2-Oxoglutarate + FADH2 (R03534, EC 1.1.99.2). Catalysed by 2-hydroxyglutarate dehydrogenase: L2HGDH (118168688).
  Carbamate <=> Carbamoyl phosphate. ATP + Carbamate <=> ADP + Carbamoyl phosphate (R01395, EC 6.3.5.5). Catalysed by carbamoyl-phosphate synthase / aspartate carbamoyltransferase / dihydroorotase: CAD.
  L-Selenocysteine <=> L-Alanine + Hydrogen selenide. L-Selenocysteine + Reduced acceptor <=> Hydrogen selenide + L-Alanine + Acceptor (R03599, EC 4.4.1.16). Catalysed by selenocysteine lyase: SCLY (118157646).
  Hydrogen selenide <=> Selenophosphoric acid. ATP + Hydrogen selenide + H2O <=> AMP + Selenophosphoric acid + Orthophosphate (R03595, EC 2.7.9.3). Catalysed by selenide, water dikinase: SEPHS1 (118175091).
  Selenophosphoric acid <=> L-Selenocysteinyl-tRNA(Sec). O-Phosphoseryl-tRNA(Sec) + Selenophosphoric acid + H2O <=> L-Selenocysteinyl-tRNA(Sec) + 2 Orthophosphate (R08224, EC 2.9.1.2). Catalysed by O-phospho-L-seryl-tRNASec:L-selenocysteinyl-tRNA synthase: SEPSECS (118166124).
  Linoleate <=> Phosphatidylcholine. Phosphatidylcholine + H2O <=> 1-Acyl-sn-glycero-3-phosphocholine + Linoleate (R07064, EC 3.1.1.4). Catalysed by phospholipase B1, membrane-associated: PLB1; cytosolic phospholipase A2: 118168529; calcium-independent phospholipase A2: PLA2G6.
  Glutaminyl-tRNA <=> L-Glutamine. ATP + L-Glutamine + tRNA(Gln) <=> AMP + Diphosphate + Glutaminyl-tRNA (R03652, EC 6.1.1.18). Catalysed by glutaminyl-tRNA synthetase: QARS1 (118157849).
  L-Dopachrome <=> 5,6-Dihydroxyindole-2-carboxylate (R03673, EC 5.3.3.12). Catalysed by dopachrome tautomerase: DCT (118162845).
  5,6-Dihydroxyindole-2-carboxylate <=> 5,6-Indolequinone-2-carboxylic acid. 2 5,6-Dihydroxyindole-2-carboxylate + Oxygen <=> 2 5,6-Indolequinone-2-carboxylic acid + 2 H2O (R08965, EC 1.14.18.-). Catalysed by tyrosinase-related protein 1: TYRP1 (118156430).
  5,6-Dihydroxyindole <=> Indole-5,6-quinone. 2 5,6-Dihydroxyindole + Oxygen <=> 2 Indole-5,6-quinone + 2 H2O (R04884, EC 1.14.18.1). Catalysed by tyrosinase: TYR.
  Aminoacetone <=> Methylglyoxal. Aminoacetone + H2O + Oxygen <=> Methylglyoxal + Ammonia + Hydrogen peroxide (R02529, EC 1.4.3.21). Catalysed by primary-amine oxidase: 118178926, AOC3.
  Linoleoyl-CoA <=> gamma-Linolenoyl-CoA. Linoleoyl-CoA + 2 Ferrocytochrome b5 + Oxygen + 2 H+ <=> gamma-Linolenoyl-CoA + 2 Ferricytochrome b5 + 2 H2O (R03814, EC 1.14.19.3). Catalysed by acyl-CoA 6-desaturase (Delta-6 desaturase): FADS2 (118167420).
  Tryparedoxin <=> Tryparedoxin disulfide. 2'-Deoxyribonucleoside diphosphate + Tryparedoxin disulfide + H2O <=> Ribonucleoside diphosphate + Tryparedoxin (R08363, EC 1.17.4.1). Catalysed by ribonucleoside-diphosphate reductase subunit M1: RRM1; ribonucleoside-diphosphate reductase subunit M2: RRM2B, RRM2.
